One subsystem of 470145.6 (emmamglass/ProbioticsAndWomensHealth), a genome-scale metabolic model of Phocaeicola coprocola DSM 17136: 3 reactions and 3 genes.
The model file names no subsystems; reactions are grouped by the subsystem or pathway that their identifiers have in BiGG, VMH, KEGG or MetaCyc, so a group may be only a fragment of its pathway.
The model names genes by KEGG entries, such as aalg:AREALGSMS7_03288. These are probably homologs, not this organism's own genes.

1. Estrone 3-sulfate sulfohydrolase, EC 3.1.6.1, 3.1.6.2
   Estrone 3-sulfate + H2O => Estrone + Sulfate + H+  (cytosol)
   Genes: aalg:AREALGSMS7_03288 or capr:EQM14_02105

2. 5alpha-pregnane-3,20-dione:NADP+ 5-oxidoreductase, EC 1.3.1.22, 1.3.1.30
   5alpha-Pregnane-3,20-dione + NADP <=> Progesterone + NADPH + H+  (cytosol)
   Genes: bsa:Bacsa_0228

3. 5alpha-Dihydrodeoxycorticosterone:NADP+ 5-oxidoreductase, EC 1.3.1.30
   DOC + NADPH + H+ <=> Allopregnane-21-ol-3,20-dione + NADP  (cytosol)
   Genes: bsa:Bacsa_0228

Subsystem: Steroid hormone biosynthesis